Lysine metabolism in Bacteroides pectinophilus ATCC 43243
Subsystem of AGORA 1.03 Bacteroides pectinophilus ATCC 43243, a genome-scale metabolic model of Bacteroides pectinophilus ATCC 43243. It holds 9 reactions and 10 genes.

reaction | equation | compartment | EC | gene rule | PMID
26DAPLLAT: L,L-diaminopimelate aminotransferase | LL-2,6-Diaminoheptanedioate + 2-Oxoglutarate <=> L-glutamate(1-) + Water + proton + 2,3,4,5-Tetrahydrodipicolinate | cytosol | - | 483218.5.peg.1654 | -
SDPTA: succinyldiaminopimelate transaminase | 2-Oxoglutarate + N-Succinyl-LL-2,6-diaminoheptanedioate <=> L-glutamate(1-) + N-Succinyl-2-L-amino-6-oxoheptanedioate | cytosol | 2.6.1.17 | 483218.5.peg.2089 | -
AOXHEXCYCL: 6-Amino-2-oxohexanoate cyclation | 6-amino-2-oxohexanoic acid <=> 1-piperideine-2-carboxylate + Water | cytosol | - | - | -
DAPE: diaminopimelate epimerase | LL-2,6-Diaminoheptanedioate <=> meso-2,6-Diaminoheptanedioate | cytosol | 5.1.1.7 | 483218.5.peg.1653 | -
DAPDC: diaminopimelate decarboxylase | meso-2,6-Diaminoheptanedioate + proton => carbon dioxide + L-lysinium(1+) | cytosol | 4.1.1.20 | 483218.5.peg.1342 or 483218.5.peg.238 | -
LYSDC: lysine decarboxylase | proton + L-lysinium(1+) => 1,5-Diaminopentane + carbon dioxide | cytosol | 4.1.1.18 | 483218.5.peg.2641 or (483218.5.peg.94 and 483218.5.peg.95) | -
DHDPS: dihydrodipicolinate synthase | L-Aspartate 4-semialdehyde + pyruvate => 2,3-Dihydrodipicolinate + 2 Water + proton | cytosol | - | 483218.5.peg.1623 | -
DHDPRy: dihydrodipicolinate reductase (NADPH) | 2,3-Dihydrodipicolinate + proton + Nicotinamide adenine dinucleotide phosphate - reduced => Nicotinamide adenine dinucleotide phosphate + 2,3,4,5-Tetrahydrodipicolinate | cytosol | 1.3.1.26 | 483218.5.peg.1624 | -
L2A6ODs: L-2-Amino-6-oxopimelate conversion to 2,3,4,5-Tetrahydrodipicolinate (spontaneous) | L-2-Amino-6-oxopimelate => Water + proton + 2,3,4,5-Tetrahydrodipicolinate | cytosol | - | - | -